Pathway: Metabolic pathways - Escherichia coli O139:H28 E24377A (ETEC) (part 4 of 11)
KEGG pathway ecw01100
Organism: Escherichia coli O139:H28 E24377A (ETEC) (Prokaryotes > Bacteria > Enterobacteria > Escherichia)
Genes are placed on KEGG's reference pathway by orthology. The organism may not use every step.

Pyridoxal phosphate biosynthesis, erythrose-4P => pyridoxal-P (module M00124, complete in this genome)
Step 6: 3-Amino-2-oxopropyl phosphate <=> Pyridoxine phosphate. 3-Amino-2-oxopropyl phosphate + 1-Deoxy-D-xylulose 5-phosphate <=> Pyridoxine phosphate + Orthophosphate + 2 H2O (R05838, EC 2.6.99.2). Catalysed by pyridoxine 5-phosphate synthase: pdxJ (EcE24377A_2850).
Step 7: Pyridoxine phosphate <=> Pyridoxal phosphate. Pyridoxine phosphate + Oxygen <=> Hydrogen peroxide + Pyridoxal phosphate (R00278, EC 1.4.3.5). Catalysed by pyridoxamine 5'-phosphate oxidase: pdxH (EcE24377A_1848).

Lysine degradation, bacteria, L-lysine => succinate (module M00956, complete in this genome)
Step 1: L-Lysine <=> Cadaverine. L-Lysine <=> Cadaverine + CO2 (R00462, EC 4.1.1.18). Catalysed by lysine decarboxylase: ldcC (EcE24377A_0190), EcE24377A_4686.
Step 2: Cadaverine <=> 5-Aminopentanal. Cadaverine + 2-Oxoglutarate <=> 5-Aminopentanal + L-Glutamate (R12214, EC 2.6.1.82). Catalysed by putrescine aminotransferase: rocD (EcE24377A_3540).
Step 3: 5-Aminopentanal <=> 5-Aminopentanoate. 5-Aminopentanal + NAD+ + H2O <=> 5-Aminopentanoate + NADH + H+ (R12215, EC 1.2.1.19). Catalysed by aminobutyraldehyde dehydrogenase: ydcW (EcE24377A_1624).
Step 4: 5-Aminopentanoate <=> 5-Oxopentanoate. 5-Aminopentanoate + 2-Oxoglutarate <=> 5-Oxopentanoate + L-Glutamate (R02274, EC 2.6.1.48). Catalysed by 4-aminobutyrate aminotransferase / (S)-3-amino-2-methylpropionate transaminase / 5-aminovalerate transaminase: gabT2 (EcE24377A_2942).
Step 5: 5-Oxopentanoate <=> Glutarate. 5-Oxopentanoate + NAD+ + H2O <=> Glutarate + NADH + H+ (R02401, EC 1.2.1.20). Catalysed by succinate-semialdehyde dehydrogenase / glutarate-semialdehyde dehydrogenase: gabD (EcE24377A_2941).
Step 6: Glutarate + 2-Oxoglutarate <=> (S)-2-Hydroxyglutarate + Succinate. Glutarate + 2-Oxoglutarate + Oxygen <=> (S)-2-Hydroxyglutarate + Succinate + CO2 (R12216, EC 1.14.11.64). Catalysed by glutarate dioxygenase: EcE24377A_2939.
Step 7: (S)-2-Hydroxyglutarate <=> 2-Oxoglutarate. (S)-2-Hydroxyglutarate + Quinone <=> 2-Oxoglutarate + Hydroquinone (R12217, EC 1.1.5.13). Catalysed by (S)-2-hydroxyglutarate dehydrogenase: EcE24377A_2940.

UDP-MurNAc biosynthesis, Fru-6P => UDP-MurNAc (module M00995, complete in this genome)
Step 1: D-Fructose 6-phosphate <=> D-Glucosamine 6-phosphate. L-Glutamine + D-Fructose 6-phosphate <=> L-Glutamate + D-Glucosamine 6-phosphate (R00768, EC 2.6.1.16). Catalysed by glutamine---fructose-6-phosphate transaminase (isomerizing): glmS (EcE24377A_4244).
Step 2: D-Glucosamine 6-phosphate <=> alpha-D-Glucosamine 1-phosphate. alpha-D-Glucosamine 1-phosphate <=> D-Glucosamine 6-phosphate (R02060, EC 5.4.2.10). Catalysed by phosphoglucosamine mutase: glmM (EcE24377A_3661).
Step 3: alpha-D-Glucosamine 1-phosphate <=> N-Acetyl-alpha-D-glucosamine 1-phosphate. Acetyl-CoA + alpha-D-Glucosamine 1-phosphate <=> CoA + N-Acetyl-alpha-D-glucosamine 1-phosphate (R05332, EC 2.3.1.157). Catalysed by bifunctional UDP-N-acetylglucosamine pyrophosphorylase / glucosamine-1-phosphate N-acetyltransferase: glmU (EcE24377A_4245).
Step 4: N-Acetyl-alpha-D-glucosamine 1-phosphate <=> UDP-N-acetyl-alpha-D-glucosamine. UTP + N-Acetyl-alpha-D-glucosamine 1-phosphate <=> Diphosphate + UDP-N-acetyl-alpha-D-glucosamine (R00416, EC 2.7.7.23). Catalysed by bifunctional UDP-N-acetylglucosamine pyrophosphorylase / glucosamine-1-phosphate N-acetyltransferase: glmU.
Step 5: UDP-N-acetyl-alpha-D-glucosamine <=> UDP-N-acetyl-3-(1-carboxyvinyl)-D-glucosamine. Phosphoenolpyruvate + UDP-N-acetyl-alpha-D-glucosamine <=> UDP-N-acetyl-3-(1-carboxyvinyl)-D-glucosamine + Orthophosphate (R00660, EC 2.5.1.7). Catalysed by UDP-N-acetylglucosamine 1-carboxyvinyltransferase: murA (EcE24377A_3675).
Step 6: UDP-N-acetyl-3-(1-carboxyvinyl)-D-glucosamine <=> UDP-N-acetylmuramate. UDP-N-acetylmuramate + NAD+ <=> UDP-N-acetyl-3-(1-carboxyvinyl)-D-glucosamine + NADH + H+ (R03191, EC 1.3.1.98). Catalysed by UDP-N-acetylmuramate dehydrogenase: murB (EcE24377A_4511). Alternatively: UDP-N-acetylmuramate + NADP+ <=> UDP-N-acetyl-3-(1-carboxyvinyl)-D-glucosamine + NADPH + H+ (R03192, EC 1.3.1.98). Catalysed by UDP-N-acetylmuramate dehydrogenase: murB.

Tryptophan biosynthesis, chorismate => tryptophan (module M00023, complete in this genome)
Step 1: Chorismate <=> Anthranilate. Chorismate + Ammonia <=> Anthranilate + Pyruvate + H2O (R00985, EC 4.1.3.27). Catalysed by anthranilate synthase component I: trpE (EcE24377A_1463); anthranilate synthase/phosphoribosyltransferase: trpD (EcE24377A_1462). Alternatively: Chorismate + L-Glutamine <=> Anthranilate + Pyruvate + L-Glutamate (R00986, EC 4.1.3.27). Catalysed by anthranilate synthase component I: trpE; anthranilate synthase/phosphoribosyltransferase: trpD.
Step 2: Anthranilate <=> N-(5-Phospho-D-ribosyl)anthranilate. N-(5-Phospho-D-ribosyl)anthranilate + Diphosphate <=> Anthranilate + 5-Phospho-alpha-D-ribose 1-diphosphate (R01073, EC 2.4.2.18). Catalysed by anthranilate synthase/phosphoribosyltransferase: trpD.
Step 3: N-(5-Phospho-D-ribosyl)anthranilate <=> 1-(2-Carboxyphenylamino)-1-deoxy-D-ribulose 5-phosphate (R03509, EC 5.3.1.24). Catalysed by indole-3-glycerol phosphate synthase / phosphoribosylanthranilate isomerase: trpC (EcE24377A_1461).
Step 4: 1-(2-Carboxyphenylamino)-1-deoxy-D-ribulose 5-phosphate <=> Indoleglycerol phosphate. 1-(2-Carboxyphenylamino)-1-deoxy-D-ribulose 5-phosphate <=> Indoleglycerol phosphate + CO2 + H2O (R03508, EC 4.1.1.48). Catalysed by indole-3-glycerol phosphate synthase / phosphoribosylanthranilate isomerase: trpC.
Step 5: Indoleglycerol phosphate <=> L-Tryptophan. L-Serine + Indoleglycerol phosphate <=> L-Tryptophan + D-Glyceraldehyde 3-phosphate + H2O (R02722, EC 4.2.1.20). Catalysed by tryptophan synthase alpha chain: trpA (EcE24377A_1459); tryptophan synthase beta chain: trpB (EcE24377A_1460).

De novo pyrimidine biosynthesis, glutamine (+ PRPP) => UMP (module M00051, complete in this genome)
Step 1: L-Glutamine <=> Carbamoyl phosphate. 2 ATP + L-Glutamine + HCO3- + H2O <=> 2 ADP + Orthophosphate + L-Glutamate + Carbamoyl phosphate (R00575, EC 6.3.5.5). Catalysed by carbamoyl-phosphate synthase large subunit: carB (EcE24377A_0034); carbamoyl-phosphate synthase small subunit: carA (EcE24377A_0033).
Step 2: Carbamoyl phosphate <=> N-Carbamoyl-L-aspartate. Carbamoyl phosphate + L-Aspartate <=> Orthophosphate + N-Carbamoyl-L-aspartate (R01397, EC 2.1.3.2). Catalysed by aspartate carbamoyltransferase catalytic subunit: pyrB (EcE24377A_4818); aspartate carbamoyltransferase regulatory subunit: pyrI (EcE24377A_4817).
Step 3: N-Carbamoyl-L-aspartate <=> (S)-Dihydroorotate. (S)-Dihydroorotate + H2O <=> N-Carbamoyl-L-aspartate (R01993, EC 3.5.2.3). Catalysed by dihydroorotase: pyrC (EcE24377A_1185).
Step 4: (S)-Dihydroorotate <=> Orotate. (S)-Dihydroorotate + Quinone <=> Orotate + Hydroquinone (R01868, EC 1.3.5.2). Catalysed by dihydroorotate dehydrogenase: pyrD (EcE24377A_1060).
Step 5: Orotate + 5-Phospho-alpha-D-ribose 1-diphosphate <=> Orotidine 5'-phosphate. Orotidine 5'-phosphate + Diphosphate <=> Orotate + 5-Phospho-alpha-D-ribose 1-diphosphate (R01870, EC 2.4.2.10). Catalysed by orotate phosphoribosyltransferase: pyrE (EcE24377A_4143).
Step 6: Orotidine 5'-phosphate <=> UMP. Orotidine 5'-phosphate <=> UMP + CO2 (R00965, EC 4.1.1.23). Catalysed by orotidine-5'-phosphate decarboxylase: pyrF (EcE24377A_1484).

Glyoxylate cycle (module M00012, complete in this genome)
Step 1: Acetyl-CoA + Oxaloacetate <=> Citrate. Reaction R00351 (gltA, prpC), as in step 1 of module M00009.
Step 2: Citrate <=> cis-Aconitate. Reaction R01325 (acnB, acnA), as in step 2 of module M00009.
Step 3: cis-Aconitate <=> Isocitrate. Reaction R01900 (acnB, acnA), as in step 2 of module M00009.
Step 4: Isocitrate <=> Glyoxylate. Isocitrate <=> Succinate + Glyoxylate (R00479, EC 4.1.3.1). Catalysed by isocitrate/methylisocitrate lyase: aceA.
Step 5: Acetyl-CoA + Glyoxylate <=> (S)-Malate. (S)-Malate + CoA <=> Acetyl-CoA + H2O + Glyoxylate (R00472, EC 2.3.3.9). Catalysed by malate synthase: glcB (EcE24377A_3435), aceB (EcE24377A_4556).
Step 6: (S)-Malate <=> Oxaloacetate. Reaction R00342 (mdh), as in step 10 of module M00009.

Und-P-alpha-L-Ara4N biosynthesis, UDP-Glc => UDP-L-Ara4FN => Und-P-alpha-L-Ara4N (module M00761, complete in this genome)
Step 1: UDP-glucose <=> UDP-glucuronate. UDP-glucose + H2O + 2 NAD+ <=> UDP-glucuronate + 2 NADH + 2 H+ (R00286, EC 1.1.1.22). Catalysed by UDPglucose 6-dehydrogenase: ugd (EcE24377A_2319).
Step 2: UDP-glucuronate <=> UDP-L-Ara4O. UDP-glucuronate + NAD+ <=> UDP-L-Ara4O + CO2 + NADH + H+ (R07658, EC 1.1.1.305). Catalysed by UDP-4-amino-4-deoxy-L-arabinose formyltransferase / UDP-glucuronic acid dehydrogenase (UDP-4-keto-hexauronic acid decarboxylating): arnA (EcE24377A_2550).
Step 3: UDP-L-Ara4O <=> UDP-L-Ara4N. UDP-L-Ara4O + L-Glutamate <=> UDP-L-Ara4N + 2-Oxoglutarate (R07659, EC 2.6.1.87). Catalysed by UDP-4-amino-4-deoxy-L-arabinose-oxoglutarate aminotransferase: arnB (EcE24377A_2548).
Step 4: UDP-L-Ara4N <=> UDP-L-Ara4FN. 10-Formyltetrahydrofolate + UDP-L-Ara4N <=> Tetrahydrofolate + UDP-L-Ara4FN (R07660, EC 2.1.2.13). Catalysed by UDP-4-amino-4-deoxy-L-arabinose formyltransferase / UDP-glucuronic acid dehydrogenase (UDP-4-keto-hexauronic acid decarboxylating): arnA.
Step 5: UDP-L-Ara4FN <=> Undecaprenyl phosphate alpha-L-Ara4FN. UDP-L-Ara4FN + di-trans,poly-cis-Undecaprenyl phosphate <=> Undecaprenyl phosphate alpha-L-Ara4FN + UDP (R07661, EC 2.4.2.53). Catalysed by undecaprenyl-phosphate 4-deoxy-4-formamido-L-arabinose transferase: arnC (EcE24377A_2549).
Step 6: Undecaprenyl phosphate alpha-L-Ara4FN <=> Undecaprenyl phosphate alpha-L-Ara4N. Undecaprenyl phosphate alpha-L-Ara4FN + H2O <=> Undecaprenyl phosphate alpha-L-Ara4N + Formate (R07662, EC 3.5.1.-). Catalysed by undecaprenyl phosphate-alpha-L-ara4FN deformylase: EcE24377A_2551.

Pyrimidine deoxyribonucleotide biosynthesis, UDP => dTTP (module M00938, complete in this genome)
Step 1: UDP <=> dUDP. Reaction R02018 (nrdA, nrdE, nrdB, nrdF), as in step 7 of module M00053.
Step 2: dUDP <=> dUTP. Reaction R02331 (ndk), as in step 8 of module M00053.
Step 3: dUTP <=> dUMP. dUTP + H2O <=> dUMP + Diphosphate (R02100, EC 3.6.1.23). Catalysed by dUTP diphosphatase: dut (EcE24377A_4141).
Step 4: dUMP <=> dTMP. dUMP + 5,10-Methylenetetrahydrofolate <=> Dihydrofolate + dTMP (R02101, EC 2.1.1.45). Catalysed by thymidylate synthase: thyA (EcE24377A_3147).
Step 5: dTMP <=> dTDP. ATP + dTMP <=> ADP + dTDP (R02094, EC 2.7.4.9). Catalysed by dTMP kinase: tmk (EcE24377A_1219).
Step 6: dTDP <=> dTTP. ATP + dTDP <=> ADP + dTTP (R02093, EC 2.7.4.6). Catalysed by nucleoside-diphosphate kinase: ndk.

Adenine ribonucleotide degradation, AMP => Urate (module M00958, complete in this genome)
Step 1: AMP <=> IMP. Reaction R00181. No gene is listed for this step.
Step 2: IMP <=> Inosine. IMP + H2O <=> Inosine + Orthophosphate (R01126, EC 3.1.3.5, 3.1.3.-). Catalysed by 5'-nucleotidase: nagD (EcE24377A_0700); 5'/3'-nucleotidase: surE (EcE24377A_3045); 5'-nucleotidase / UDP-sugar diphosphatase: ushA (EcE24377A_0519); GMP/IMP 5'-nucleotidase: EcE24377A_3871.
Step 3: From the substrate of step 1: AMP <=> Adenosine. AMP + H2O <=> Adenosine + Orthophosphate (R00183, EC 3.1.3.5). Catalysed by 5'-nucleotidase: nagD; 5'/3'-nucleotidase: surE; 5'-nucleotidase / UDP-sugar diphosphatase: ushA.
Step 4: Adenosine <=> Inosine. Adenosine + H2O <=> Inosine + Ammonia (R01560, EC 3.5.4.4). Catalysed by adenosine deaminase: add (EcE24377A_1831); purine-nucleoside/S-methyl-5'-thioadenosine phosphorylase / adenosine deaminase: EcE24377A_2879.
Step 5: Inosine <=> Hypoxanthine. Inosine + Orthophosphate <=> Hypoxanthine + alpha-D-Ribose 1-phosphate (R01863, EC 2.4.2.1). Catalysed by purine-nucleoside phosphorylase: deoD (EcE24377A_4983); purine-nucleoside/S-methyl-5'-thioadenosine phosphorylase / adenosine deaminase: EcE24377A_2879; purine/pyrimidine-nucleoside phosphorylase: EcE24377A_0418.
Step 6: Hypoxanthine <=> Xanthine. Hypoxanthine + NAD+ + H2O <=> Xanthine + NADH + H+ (R01768, EC 1.17.1.4). Catalysed by xanthine dehydrogenase molybdenum-binding subunit: xdhA (EcE24377A_3191); xanthine dehydrogenase YagR molybdenum-binding subunit: EcE24377A_0295; xanthine dehydrogenase YagS FAD-binding subunit: EcE24377A_0296; xanthine dehydrogenase FAD-binding subunit: xdhB (EcE24377A_3192); xanthine dehydrogenase iron-sulfur-binding subunit: xdhC (EcE24377A_3193); xanthine dehydrogenase YagT iron-sulfur-binding subunit: EcE24377A_0297.
Step 7: Xanthine <=> Urate. Xanthine + NAD+ + H2O <=> Urate + NADH + H+ (R02103, EC 1.17.1.4). Catalysed by xanthine dehydrogenase molybdenum-binding subunit: xdhA; xanthine dehydrogenase YagR molybdenum-binding subunit: EcE24377A_0295; xanthine dehydrogenase YagS FAD-binding subunit: EcE24377A_0296; xanthine dehydrogenase FAD-binding subunit: xdhB; xanthine dehydrogenase iron-sulfur-binding subunit: xdhC; xanthine dehydrogenase YagT iron-sulfur-binding subunit: EcE24377A_0297.

Ornithine biosynthesis, glutamate => ornithine (module M00028, complete in this genome)
Step 1: L-Glutamate <=> N-Acetyl-L-glutamate. Acetyl-CoA + L-Glutamate <=> CoA + N-Acetyl-L-glutamate (R00259, EC 2.3.1.1). Catalysed by amino-acid N-acetyltransferase: argA (EcE24377A_3138).
Step 2: N-Acetyl-L-glutamate <=> N-Acetyl-L-glutamate 5-phosphate. ATP + N-Acetyl-L-glutamate <=> ADP + N-Acetyl-L-glutamate 5-phosphate (R02649, EC 2.7.2.8). Catalysed by acetylglutamate kinase: argB (EcE24377A_4498).
Step 3: N-Acetyl-L-glutamate 5-phosphate <=> N-Acetyl-L-glutamate 5-semialdehyde. N-Acetyl-L-glutamate 5-semialdehyde + Orthophosphate + NADP+ <=> N-Acetyl-L-glutamate 5-phosphate + NADPH + H+ (R03443, EC 1.2.1.38). Catalysed by N-acetyl-gamma-glutamyl-phosphate reductase: argC (EcE24377A_4497).
Step 4: N-Acetyl-L-glutamate 5-semialdehyde <=> N-Acetylornithine. N-Acetylornithine + 2-Oxoglutarate <=> N-Acetyl-L-glutamate 5-semialdehyde + L-Glutamate (R02283, EC 2.6.1.11). Catalysed by acetylornithine/N-succinyldiaminopimelate aminotransferase: argD.
Step 5: N-Acetylornithine <=> L-Ornithine. N-Acetylornithine + H2O <=> Acetate + L-Ornithine (R00669, EC 3.5.1.16). Catalysed by acetylornithine deacetylase: argE (EcE24377A_4496).

Guanine ribonucleotide biosynthesis, IMP => GDP,GTP (module M00050, complete in this genome)
Step 1: IMP <=> Xanthosine 5'-phosphate. IMP + NAD+ + H2O <=> Xanthosine 5'-phosphate + NADH + H+ (R01130, EC 1.1.1.205). Catalysed by IMP dehydrogenase: guaB (EcE24377A_2792).
Step 2: Xanthosine 5'-phosphate <=> GMP. ATP + Xanthosine 5'-phosphate + Ammonia <=> AMP + Diphosphate + GMP (R01230, EC 6.3.5.2). Catalysed by GMP synthase (glutamine-hydrolysing): guaA (EcE24377A_2791). Alternatively: ATP + Xanthosine 5'-phosphate + L-Glutamine + H2O <=> AMP + Diphosphate + GMP + L-Glutamate (R01231, EC 6.3.5.2). Catalysed by GMP synthase (glutamine-hydrolysing): guaA.
Step 3: GMP <=> GDP. ATP + GMP <=> ADP + GDP (R00332, EC 2.7.4.8). Catalysed by guanylate kinase: gmk (EcE24377A_4151).
Step 4: GDP <=> GTP. ATP + GDP <=> ADP + GTP (R00330, EC 2.7.4.6). Catalysed by nucleoside-diphosphate kinase: ndk.

Pyrimidine ribonucleotide biosynthesis, UMP => UDP/UTP,CDP/CTP (module M00052, complete in this genome)
Step 1: UMP <=> UDP. ATP + UMP <=> ADP + UDP (R00158, EC 2.7.4.22). Catalysed by uridylate kinase: pyrH (EcE24377A_0175).
Step 2: UDP <=> UTP. ATP + UDP <=> ADP + UTP (R00156, EC 2.7.4.6). Catalysed by nucleoside-diphosphate kinase: ndk.
Step 3: UTP <=> CTP. ATP + UTP + Ammonia <=> ADP + Orthophosphate + CTP (R00571, EC 6.3.4.2). Catalysed by CTP synthase: pyrG (EcE24377A_3084). Alternatively: ATP + UTP + L-Glutamine + H2O <=> ADP + Orthophosphate + CTP + L-Glutamate (R00573, EC 6.3.4.2). Catalysed by CTP synthase: pyrG.
Step 4: CTP <=> CDP. ATP + CDP <=> ADP + CTP (R00570, EC 2.7.4.6). Catalysed by nucleoside-diphosphate kinase: ndk.

GABA biosynthesis, prokaryotes, putrescine => GABA (module M00136, complete in this genome)
Step 1: Putrescine <=> gamma-L-Glutamylputrescine. ATP + L-Glutamate + Putrescine <=> ADP + Orthophosphate + gamma-L-Glutamylputrescine (R07414, EC 6.3.1.11). Catalysed by gamma-glutamylputrescine synthase: puuA (EcE24377A_1506).
Step 2: gamma-L-Glutamylputrescine <=> gamma-Glutamyl-gamma-aminobutyraldehyde. gamma-L-Glutamylputrescine + H2O + Oxygen <=> gamma-Glutamyl-gamma-aminobutyraldehyde + Ammonia + Hydrogen peroxide (R07415, EC 1.4.3.-). Catalysed by gamma-glutamylputrescine oxidase: puuB (EcE24377A_1511).
Step 3: gamma-Glutamyl-gamma-aminobutyraldehyde <=> 4-(L-gamma-Glutamylamino)butanoate. gamma-Glutamyl-gamma-aminobutyraldehyde + NAD+ + H2O <=> 4-(L-gamma-Glutamylamino)butanoate + NADH + H+ (R07417, EC 1.2.1.99). Catalysed by 4-(gamma-glutamylamino)butanal dehydrogenase: puuC (EcE24377A_1510). Alternatively: gamma-Glutamyl-gamma-aminobutyraldehyde + NADP+ + H2O <=> 4-(L-gamma-Glutamylamino)butanoate + NADPH + H+ (R07418, EC 1.2.1.99). Catalysed by 4-(gamma-glutamylamino)butanal dehydrogenase: puuC.
Step 4: 4-(L-gamma-Glutamylamino)butanoate <=> 4-Aminobutanoate. 4-(L-gamma-Glutamylamino)butanoate + H2O <=> 4-Aminobutanoate + L-Glutamate (R07419, EC 3.5.1.94). Catalysed by gamma-glutamyl-gamma-aminobutyrate hydrolase: puuD (EcE24377A_1508).

Glucuronate degradation, glucuronate => pyruvate + glyceraldehyde-3P (module M00061, complete in this genome)
Step 1: D-Glucuronate <=> D-Fructuronate (R01482, EC 5.3.1.12). Catalysed by glucuronate isomerase: uxaC (EcE24377A_3560).
Step 2: D-Fructuronate <=> D-Mannonate. D-Mannonate + NAD+ <=> D-Fructuronate + NADH + H+ (R02454, EC 1.1.1.57). Catalysed by fructuronate reductase: EcE24377A_1751, EcE24377A_4921.
Step 3: D-Mannonate <=> 2-Dehydro-3-deoxy-D-gluconate. D-Mannonate <=> 2-Dehydro-3-deoxy-D-gluconate + H2O (R05606, EC 4.2.1.8). Catalysed by mannonate dehydratase: uxuA (EcE24377A_4920); mannonate dehydratase: rspA1 (EcE24377A_1788), rspA2 (EcE24377A_4500).
Step 4: 2-Dehydro-3-deoxy-D-gluconate <=> 2-Dehydro-3-deoxy-6-phospho-D-gluconate. ATP + 2-Dehydro-3-deoxy-D-gluconate <=> ADP + 2-Dehydro-3-deoxy-6-phospho-D-gluconate (R01541, EC 2.7.1.45). Catalysed by 2-dehydro-3-deoxygluconokinase: kdgK (EcE24377A_4014).
Step 5: 2-Dehydro-3-deoxy-6-phospho-D-gluconate <=> Pyruvate + D-Glyceraldehyde 3-phosphate. 2-Dehydro-3-deoxy-6-phospho-D-gluconate <=> D-Glyceraldehyde 3-phosphate + Pyruvate (R05605, EC 4.1.2.14). Catalysed by 2-dehydro-3-deoxyphosphogluconate aldolase / (4S)-4-hydroxy-2-oxoglutarate aldolase: eda (EcE24377A_2080); 2-dehydro-3-deoxy-phosphogluconate aldolase: EcE24377A_3271.

ADP-LDmanHep biosynthesis, sedoheptulose-7P => ADP-LDmanHep (module M00064, complete in this genome)
Step 1: Sedoheptulose 7-phosphate <=> D-glycero-beta-D-manno-Heptose 7-phosphate (R05645, EC 5.3.1.28). Catalysed by D-sedoheptulose 7-phosphate isomerase: gmhA (EcE24377A_0254).
Step 2: D-glycero-beta-D-manno-Heptose 7-phosphate <=> D-glycero-beta-D-manno-Heptose 1,7-bisphosphate. ATP + D-glycero-beta-D-manno-Heptose 7-phosphate <=> ADP + D-glycero-beta-D-manno-Heptose 1,7-bisphosphate (R05646, EC 2.7.1.167). Catalysed by D-beta-D-heptose 7-phosphate kinase / D-beta-D-heptose 1-phosphate adenosyltransferase: hldE (EcE24377A_3515).
Step 3: D-glycero-beta-D-manno-Heptose 1,7-bisphosphate <=> D-glycero-beta-D-manno-Heptose 1-phosphate. D-glycero-beta-D-manno-Heptose 1,7-bisphosphate + H2O <=> D-glycero-beta-D-manno-Heptose 1-phosphate + Orthophosphate (R05647, EC 3.1.3.82). Catalysed by D-glycero-D-manno-heptose 1,7-bisphosphate phosphatase: EcE24377A_0207.
Step 4: D-glycero-beta-D-manno-Heptose 1-phosphate <=> ADP-D-glycero-beta-D-manno-heptose. ATP + D-glycero-beta-D-manno-Heptose 1-phosphate <=> Diphosphate + ADP-D-glycero-beta-D-manno-heptose (R05644, EC 2.7.7.70). Catalysed by D-beta-D-heptose 7-phosphate kinase / D-beta-D-heptose 1-phosphate adenosyltransferase: hldE.
Step 5: ADP-D-glycero-beta-D-manno-heptose <=> ADP-L-glycero-beta-D-manno-heptose (R05176, EC 5.1.3.20). Catalysed by ADP-L-glycero-D-manno-heptose 6-epimerase: rfaD (EcE24377A_4122).

NAD biosynthesis, aspartate => quinolinate => NAD (module M00115, complete in this genome)
Step 1: L-Aspartate <=> Iminoaspartate. L-Aspartate + Oxygen <=> Iminoaspartate + Hydrogen peroxide (R00481, EC 1.4.3.16). Catalysed by L-aspartate oxidase: nadB (EcE24377A_2862).
Step 2: Iminoaspartate <=> Quinolinate. Quinolinate + 2 H2O + Orthophosphate <=> Iminoaspartate + Glycerone phosphate (R04292, EC 2.5.1.72). Catalysed by quinolinate synthase: nadA (EcE24377A_0777).
Step 3: Quinolinate <=> Nicotinate D-ribonucleotide. Nicotinate D-ribonucleotide + Diphosphate + CO2 <=> Quinolinate + 5-Phospho-alpha-D-ribose 1-diphosphate (R03348, EC 2.4.2.19). Catalysed by nicotinate-nucleotide pyrophosphorylase (carboxylating): nadC (EcE24377A_0111).
Step 4: Nicotinate D-ribonucleotide <=> Deamino-NAD+. ATP + Nicotinate D-ribonucleotide <=> Diphosphate + Deamino-NAD+ (R03005, EC 2.7.7.1, 2.7.7.18). Catalysed by nicotinate-nucleotide adenylyltransferase: nadD (EcE24377A_0665); HTH-type transcriptional regulator, transcriptional repressor of NAD biosynthesis genes: nadR (EcE24377A_4989).
Step 5: Deamino-NAD+ <=> NAD+. ATP + Deamino-NAD+ + Ammonia <=> AMP + Diphosphate + NAD+ (R00189, EC 6.3.1.5). Catalysed by NAD+ synthase: nadE (EcE24377A_1961).

Pantothenate biosynthesis, valine/L-aspartate => pantothenate (module M00119, complete in this genome)
Step 1: L-Valine <=> 3-Methyl-2-oxobutanoic acid. Reaction R01214 (ilvE), as in step 5 of module M00019.
Step 2: 3-Methyl-2-oxobutanoic acid <=> 2-Dehydropantoate. 5,10-Methylenetetrahydrofolate + 3-Methyl-2-oxobutanoic acid + H2O <=> Tetrahydrofolate + 2-Dehydropantoate (R01226, EC 2.1.2.11). Catalysed by 3-methyl-2-oxobutanoate hydroxymethyltransferase: panB (EcE24377A_0137).
Step 3: 2-Dehydropantoate <=> (R)-Pantoate. (R)-Pantoate + NADP+ <=> 2-Dehydropantoate + NADPH + H+ (R02472, EC 1.1.1.169). Catalysed by 2-dehydropantoate 2-reductase: panE (EcE24377A_0457).
Step 4: New starting compound: L-Aspartate <=> beta-Alanine. L-Aspartate <=> beta-Alanine + CO2 (R00489, EC 4.1.1.11, 4.1.1.15). Catalysed by aspartate 1-decarboxylase: panD (EcE24377A_0133); glutamate decarboxylase: gadB (EcE24377A_1682), gadA (EcE24377A_4005).
Step 5: (R)-Pantoate + beta-Alanine <=> Pantothenate. ATP + (R)-Pantoate + beta-Alanine <=> AMP + Diphosphate + Pantothenate (R02473, EC 6.3.2.1). Catalysed by pantoate--beta-alanine ligase: panC (EcE24377A_0136).

Coenzyme A biosynthesis, pantothenate => CoA (module M00120, complete in this genome)
Step 1: Pantothenate <=> D-4'-Phosphopantothenate. ATP + Pantothenate <=> ADP + D-4'-Phosphopantothenate (R03018, EC 2.7.1.33). Catalysed by type I pantothenate kinase: coaA (EcE24377A_4513).
Step 2: D-4'-Phosphopantothenate <=> (R)-4'-Phosphopantothenoyl-L-cysteine. CTP + D-4'-Phosphopantothenate + L-Cysteine <=> CMP + Diphosphate + (R)-4'-Phosphopantothenoyl-L-cysteine (R04231, EC 6.3.2.5). Catalysed by phosphopantothenoylcysteine decarboxylase / phosphopantothenate---cysteine ligase: coaBC (EcE24377A_4140).
Step 3: (R)-4'-Phosphopantothenoyl-L-cysteine <=> Pantetheine 4'-phosphate. (R)-4'-Phosphopantothenoyl-L-cysteine <=> Pantetheine 4'-phosphate + CO2 (R03269, EC 4.1.1.36). Catalysed by phosphopantothenoylcysteine decarboxylase / phosphopantothenate---cysteine ligase: coaBC.
Step 4: Pantetheine 4'-phosphate <=> Dephospho-CoA. ATP + Pantetheine 4'-phosphate <=> Diphosphate + Dephospho-CoA (R03035, EC 2.7.7.3). Catalysed by pantetheine-phosphate adenylyltransferase: coaD (EcE24377A_4135).
Step 5: Dephospho-CoA <=> CoA. ATP + Dephospho-CoA <=> ADP + CoA (R00130, EC 2.7.1.24). Catalysed by dephospho-CoA kinase: coaE (EcE24377A_0105).

Biotin biosynthesis, pimeloyl-ACP/CoA => biotin (module M00123, complete in this genome)
Step 1: Pimeloyl-[acyl-carrier protein] <=> 8-Amino-7-oxononanoate. Pimeloyl-[acyl-carrier protein] + L-Alanine <=> 8-Amino-7-oxononanoate + Acyl-carrier protein + CO2 (R10124, EC 2.3.1.47). Catalysed by 8-amino-7-oxononanoate synthase: bioF (EcE24377A_0839).
Step 2: New starting compound: Pimeloyl-CoA <=> 8-Amino-7-oxononanoate. Pimeloyl-CoA + L-Alanine <=> 8-Amino-7-oxononanoate + CoA + CO2 (R03210, EC 2.3.1.47). Catalysed by 8-amino-7-oxononanoate synthase: bioF.
Step 3: 8-Amino-7-oxononanoate <=> 7,8-Diaminononanoate. S-Adenosyl-L-methionine + 8-Amino-7-oxononanoate <=> S-Adenosyl-4-methylthio-2-oxobutanoate + 7,8-Diaminononanoate (R03231, EC 2.6.1.62). Catalysed by adenosylmethionine---8-amino-7-oxononanoate aminotransferase: bioA (EcE24377A_0837).
Step 4: 7,8-Diaminononanoate <=> Dethiobiotin. ATP + 7,8-Diaminononanoate + CO2 <=> ADP + Orthophosphate + Dethiobiotin (R03182, EC 6.3.3.3). Catalysed by dethiobiotin synthetase: bioD (EcE24377A_0841), EcE24377A_1799.
Step 5: Dethiobiotin <=> Biotin. Dethiobiotin + Sulfur donor + 2 S-Adenosyl-L-methionine + 2 e- + 2 H+ <=> Biotin + 2 L-Methionine + 2 5'-Deoxyadenosine (R01078, EC 2.8.1.6). Catalysed by biotin synthase: bioB (EcE24377A_0838).

Galactonate degradation, De Ley-Doudoroff pathway, galactonate => glycerate-3P (module M00552, complete in this genome)
Step 1: D-Galactonate <=> 2-Dehydro-3-deoxy-D-galactonate. D-Galactonate <=> 2-Dehydro-3-deoxy-D-galactonate + H2O (R03033, EC 4.2.1.6). Catalysed by galactonate dehydratase: EcE24377A_4201.
Step 2: 2-Dehydro-3-deoxy-D-galactonate <=> 2-Dehydro-3-deoxy-6-phospho-D-galactonate. ATP + 2-Dehydro-3-deoxy-D-galactonate <=> ADP + 2-Dehydro-3-deoxy-6-phospho-D-galactonate (R03387, EC 2.7.1.58). Catalysed by 2-dehydro-3-deoxygalactonokinase: dgoK (EcE24377A_4203).
Step 3: 2-Dehydro-3-deoxy-6-phospho-D-galactonate <=> D-Glyceraldehyde 3-phosphate. 2-Dehydro-3-deoxy-6-phospho-D-galactonate <=> Pyruvate + D-Glyceraldehyde 3-phosphate (R01064, EC 4.1.2.21). Catalysed by 2-dehydro-3-deoxyphosphogalactonate aldolase: EcE24377A_4202.
Step 4: D-Glyceraldehyde 3-phosphate <=> 3-Phospho-D-glyceroyl phosphate. Reaction R01061 (gapC, gapA), as in step 6 of module M00001.
Step 5: 3-Phospho-D-glyceroyl phosphate <=> 3-Phospho-D-glycerate. Reaction R01512 (pgk), as in step 7 of module M00001.

Dissimilatory nitrate reduction, nitrate => ammonia (module M00530, complete in this genome)
Step 1: Nitrate <=> Nitrite. Nitrite + Acceptor + H2O <=> Nitrate + Reduced acceptor (R00798, EC 1.7.99.-). Catalysed by nitrate reductase / nitrite oxidoreductase, alpha subunit: narG (EcE24377A_1375), narZ (EcE24377A_1649); nitrate reductase / nitrite oxidoreductase, beta subunit: narH (EcE24377A_1376), narY (EcE24377A_1648); nitrate reductase gamma subunit: narI1 (EcE24377A_1378), narI2 (EcE24377A_1646); nitrate reductase (cytochrome): napA (EcE24377A_2505); nitrate reductase (cytochrome), electron transfer subunit: napB (EcE24377A_2502). Alternatively: Nitrate + Hydroquinone <=> Nitrite + Quinone + H2O (R09497, EC 1.7.5.1). Catalysed by nitrate reductase / nitrite oxidoreductase, alpha subunit: narG, narZ; nitrate reductase / nitrite oxidoreductase, beta subunit: narH, narY; nitrate reductase gamma subunit: narI1, narI2. Alternatively: 2 Ferrocytochrome + Nitrate <=> 2 Ferricytochrome + Nitrite + H2O (R03071, EC 1.9.6.1). Catalysed by nitrate reductase (cytochrome): napA.
Step 2: Nitrite <=> Ammonia. Ammonia + 3 NAD+ + 2 H2O <=> Nitrite + 3 NADH + 3 H+ (R00787, EC 1.7.1.15). Catalysed by nitrite reductase (NADH) large subunit: nirB (EcE24377A_3835); nitrite reductase (NADH) small subunit: nirD (EcE24377A_3836). Alternatively: Ammonia + 2 H2O + 6 Ferricytochrome c <=> Nitrite + 6 Ferrocytochrome c + 6 H+ (R05712, EC 1.7.2.2). Catalysed by nitrite reductase (cytochrome c-552): nrfA (EcE24377A_4626).

Galacturonate degradation, bacteria, galacturonate => pyruvate + glyceraldehyde-3P (module M00631, complete in this genome)
Step 1: D-Galacturonate <=> D-Tagaturonate (R01983, EC 5.3.1.12). Catalysed by glucuronate isomerase: uxaC.
Step 2: D-Tagaturonate <=> D-Altronate. D-Altronate + NAD+ <=> D-Tagaturonate + NADH + H+ (R02555, EC 1.1.1.58). Catalysed by tagaturonate reductase: uxaB (EcE24377A_1721).
Step 3: D-Altronate <=> 2-Dehydro-3-deoxy-D-gluconate. D-Altronate <=> 2-Dehydro-3-deoxy-D-gluconate + H2O (R01540, EC 4.2.1.7). Catalysed by altronate hydrolase: uxaA (EcE24377A_3559).
Step 4: 2-Dehydro-3-deoxy-D-gluconate <=> 2-Dehydro-3-deoxy-6-phospho-D-gluconate. Reaction R01541 (kdgK), as in step 4 of module M00061.
Step 5: 2-Dehydro-3-deoxy-6-phospho-D-gluconate <=> Pyruvate + D-Glyceraldehyde 3-phosphate. Reaction R05605 (eda, EcE24377A_3271), as in step 5 of module M00061.

Arginine succinyltransferase pathway, arginine => glutamate (module M00879, complete in this genome)
Step 1: L-Arginine <=> N2-Succinyl-L-arginine. Succinyl-CoA + L-Arginine <=> CoA + N2-Succinyl-L-arginine (R00832, EC 2.3.1.109). Catalysed by arginine N-succinyltransferase: astA (EcE24377A_1969).
Step 2: N2-Succinyl-L-arginine <=> N2-Succinyl-L-ornithine. N2-Succinyl-L-arginine + 2 H2O <=> N2-Succinyl-L-ornithine + CO2 + 2 Ammonia (R04189, EC 3.5.3.23). Catalysed by succinylarginine dihydrolase: astB (EcE24377A_1967).
Step 3: N2-Succinyl-L-ornithine <=> N-Succinyl-L-glutamate 5-semialdehyde. N2-Succinyl-L-ornithine + 2-Oxoglutarate <=> N-Succinyl-L-glutamate 5-semialdehyde + L-Glutamate (R04217, EC 2.6.1.81). Catalysed by succinylornithine aminotransferase: astC (EcE24377A_1970).
Step 4: N-Succinyl-L-glutamate 5-semialdehyde <=> N-Succinyl-L-glutamate. N-Succinyl-L-glutamate 5-semialdehyde + NAD+ + H2O <=> N-Succinyl-L-glutamate + NADH + H+ (R05049, EC 1.2.1.71). Catalysed by succinylglutamic semialdehyde dehydrogenase: astD (EcE24377A_1968).
Step 5: N-Succinyl-L-glutamate <=> L-Glutamate. N-Succinyl-L-glutamate + H2O <=> L-Glutamate + Succinate (R00411, EC 3.5.1.96). Catalysed by succinylglutamate desuccinylase: astE (EcE24377A_1966).

Molybdenum cofactor biosynthesis, GTP => molybdenum cofactor (module M00880, complete in this genome)
Step 1: GTP <=> (8S)-3',8-Cyclo-7,8-dihydroguanosine 5'-triphosphate. GTP + S-Adenosyl-L-methionine + Reduced acceptor <=> (8S)-3',8-Cyclo-7,8-dihydroguanosine 5'-triphosphate + 5'-Deoxyadenosine + L-Methionine + Acceptor (R09394, EC 4.1.99.22). Catalysed by GTP 3',8-cyclase: moaA (EcE24377A_0844).
Step 2: (8S)-3',8-Cyclo-7,8-dihydroguanosine 5'-triphosphate <=> Precursor Z. (8S)-3',8-Cyclo-7,8-dihydroguanosine 5'-triphosphate + H2O <=> Precursor Z + Diphosphate (R11372, EC 4.6.1.17). Catalysed by cyclic pyranopterin monophosphate synthase: moaC (EcE24377A_0846).
